Folate biosynthesis - Pseudomonas putida DLL-E4
KEGG pathway ppud00790
Organism: Pseudomonas putida DLL-E4 (Prokaryotes > Bacteria > other Gammaproteobacteria > Pseudomonas)
The steps and any description are KEGG's general ones. This genome's genes are matched to them by orthology.
Class: Metabolism > Metabolism of cofactors and vitamins

PreQ1 biosynthesis, GTP => 7-Aminomethyl-7-deazaguanine (module M00988, complete in this genome):
(1) GTP => Formamidopyrimidine nucleoside triphosphate. GTP + H2O <=> Formamidopyrimidine nucleoside triphosphate (R00428, EC 3.5.4.16). Catalysed by GTP cyclohydrolase IA: DW66_1750; GTP cyclohydrolase IB: DW66_5784.
(2) Formamidopyrimidine nucleoside triphosphate => 2,5-Diaminopyrimidine nucleoside triphosphate. Formamidopyrimidine nucleoside triphosphate + H2O <=> 2,5-Diaminopyrimidine nucleoside triphosphate + Formate (R05046, EC 3.5.4.16). Catalysed by GTP cyclohydrolase IA: DW66_1750; GTP cyclohydrolase IB: DW66_5784.
(3) 2,5-Diaminopyrimidine nucleoside triphosphate <=> 2,5-Diamino-6-(5'-triphosphoryl-3',4'-trihydroxy-2'-oxopentyl)-amino-4-oxopyrimidine (R05048, EC 3.5.4.16). Catalysed by GTP cyclohydrolase IA: DW66_1750; GTP cyclohydrolase IB: DW66_5784.
(4) 2,5-Diamino-6-(5'-triphosphoryl-3',4'-trihydroxy-2'-oxopentyl)-amino-4-oxopyrimidine => 7,8-Dihydroneopterin 3'-triphosphate. 7,8-Dihydroneopterin 3'-triphosphate + H2O <=> 2,5-Diamino-6-(5'-triphosphoryl-3',4'-trihydroxy-2'-oxopentyl)-amino-4-oxopyrimidine (R04639, EC 3.5.4.16). Catalysed by GTP cyclohydrolase IA: DW66_1750; GTP cyclohydrolase IB: DW66_5784.
(5) 7,8-Dihydroneopterin 3'-triphosphate => 6-Carboxy-5,6,7,8-tetrahydropterin. 7,8-Dihydroneopterin 3'-triphosphate + H2O <=> 6-Carboxy-5,6,7,8-tetrahydropterin + Acetaldehyde + Triphosphate (R09959, EC 4.1.2.50). Catalysed by 6-pyruvoyltetrahydropterin/6-carboxytetrahydropterin synthase: DW66_2177.
(6) 6-Carboxy-5,6,7,8-tetrahydropterin => 7-Carboxy-7-carbaguanine. 6-Carboxy-5,6,7,8-tetrahydropterin <=> 7-Carboxy-7-carbaguanine + Ammonia (R10002, EC 4.3.99.3). Catalysed by 7-carboxy-7-deazaguanine synthase: DW66_4431.
(7) 7-Carboxy-7-carbaguanine => 7-Cyano-7-carbaguanine. 2 ATP + Ammonia + 7-Carboxy-7-carbaguanine <=> 2 AMP + 2 Diphosphate + 7-Cyano-7-carbaguanine (R09978, EC 6.3.4.20). Catalysed by 7-cyano-7-deazaguanine synthase: DW66_4430.
(8) 7-Cyano-7-carbaguanine => 7-Aminomethyl-7-carbaguanine. 7-Aminomethyl-7-carbaguanine + 2 NADP+ <=> 7-Cyano-7-carbaguanine + 2 NADPH + 2 H+ (R07605, EC 1.7.1.13). Catalysed by 7-cyano-7-deazaguanine reductase: DW66_2018.

Molybdenum cofactor biosynthesis, GTP => molybdenum cofactor (module M00880, complete in this genome):
(1) GTP => (8S)-3',8-Cyclo-7,8-dihydroguanosine 5'-triphosphate. GTP + S-Adenosyl-L-methionine + Reduced acceptor <=> (8S)-3',8-Cyclo-7,8-dihydroguanosine 5'-triphosphate + 5'-Deoxyadenosine + L-Methionine + Acceptor (R09394, EC 4.1.99.22). Catalysed by GTP 3',8-cyclase: DW66_1843, DW66_4397.
(2) (8S)-3',8-Cyclo-7,8-dihydroguanosine 5'-triphosphate => Precursor Z. (8S)-3',8-Cyclo-7,8-dihydroguanosine 5'-triphosphate + H2O <=> Precursor Z + Diphosphate (R11372, EC 4.6.1.17). Catalysed by cyclic pyranopterin monophosphate synthase: DW66_4790.
(3) Precursor Z => Molybdopterin. Precursor Z + 2 Thiocarboxy-[sulfur-carrier protein] <=> Molybdopterin + 2 Sulfur-carrier protein (R09395, EC 2.8.1.12). Catalysed by molybdopterin synthase catalytic subunit: DW66_4788.
(4) Molybdopterin => Adenylated molybdopterin. ATP + Molybdopterin <=> Diphosphate + Adenylated molybdopterin (R09726, EC 2.7.7.75). Catalysed by molybdopterin adenylyltransferase: DW66_1979, DW66_4399.
(5) Adenylated molybdopterin => Molybdoenzyme molybdenum cofactor. Adenylated molybdopterin + Molybdate <=> Molybdoenzyme molybdenum cofactor + AMP + H2O (R09735, EC 2.10.1.1). Catalysed by molybdopterin molybdotransferase: DW66_1980.

Tetrahydrofolate biosynthesis, GTP => THF (module M00126, partly present):
(1) GTP => Formamidopyrimidine nucleoside triphosphate. Reaction R00428 (DW66_1750, DW66_5784), as in step 1 of module M00988.
(2) Formamidopyrimidine nucleoside triphosphate => 2,5-Diaminopyrimidine nucleoside triphosphate. Reaction R05046 (DW66_1750, DW66_5784), as in step 2 of module M00988.
(3) 2,5-Diaminopyrimidine nucleoside triphosphate => 2,5-Diamino-6-(5'-triphosphoryl-3',4'-trihydroxy-2'-oxopentyl)-amino-4-oxopyrimidine. Reaction R05048 (DW66_1750, DW66_5784), as in step 3 of module M00988.
(4) 2,5-Diamino-6-(5'-triphosphoryl-3',4'-trihydroxy-2'-oxopentyl)-amino-4-oxopyrimidine => 7,8-Dihydroneopterin 3'-triphosphate. Reaction R04639 (DW66_1750, DW66_5784), as in step 4 of module M00988.
(5) 7,8-Dihydroneopterin 3'-triphosphate => Dihydroneopterin phosphate. Reaction R04638. No gene is listed for this step.
(6) Dihydroneopterin phosphate => 7,8-Dihydroneopterin. Reaction R04621. No gene is listed for this step.
(7) 7,8-Dihydroneopterin => 6-(Hydroxymethyl)-7,8-dihydropterin. 7,8-Dihydroneopterin <=> Glycolaldehyde + 6-(Hydroxymethyl)-7,8-dihydropterin (R03504, EC 4.1.2.25). Catalysed by 7,8-dihydroneopterin aldolase/epimerase/oxygenase: DW66_0401.
(8) 6-(Hydroxymethyl)-7,8-dihydropterin => 6-Hydroxymethyl-7,8-dihydropterin diphosphate. ATP + 6-(Hydroxymethyl)-7,8-dihydropterin <=> AMP + 6-Hydroxymethyl-7,8-dihydropterin diphosphate (R03503, EC 2.7.6.3). Catalysed by 2-amino-4-hydroxy-6-hydroxymethyldihydropteridine diphosphokinase: DW66_0402, DW66_4934.
(9) From the product of step 7: 6-(Hydroxymethyl)-7,8-dihydropterin => Dihydropteroate. 6-(Hydroxymethyl)-7,8-dihydropterin + 4-Aminobenzoate <=> Dihydropteroate + H2O (R03066, EC 2.5.1.15). Catalysed by dihydropteroate synthase: DW66_4955; dihydropteroate synthase type 1: DW66_3632, DW66_3789.
(10) From the product of step 8: 6-Hydroxymethyl-7,8-dihydropterin diphosphate => Dihydropteroate. 6-Hydroxymethyl-7,8-dihydropterin diphosphate + 4-Aminobenzoate <=> Diphosphate + Dihydropteroate (R03067, EC 2.5.1.15). Catalysed by dihydropteroate synthase: DW66_4955; dihydropteroate synthase type 1: DW66_3632, DW66_3789.
(11) Dihydropteroate => Dihydrofolate. ATP + Dihydropteroate + L-Glutamate <=> ADP + Orthophosphate + Dihydrofolate (R02237, EC 6.3.2.12, 6.3.2.17). Catalysed by dihydrofolate synthase / folylpolyglutamate synthase: DW66_1873.
(12) Dihydrofolate <=> Tetrahydrofolate. Tetrahydrofolate + NAD+ <=> Dihydrofolate + NADH + H+ (R00936, EC 1.5.1.3). Catalysed by dihydrofolate reductase: DW66_5372; dihydromonapterin reductase / dihydrofolate reductase: DW66_4850. Alternatively: Tetrahydrofolate + NADP+ <=> Dihydrofolate + NADPH + H+ (R00939, EC 1.5.1.3). Catalysed by dihydrofolate reductase: DW66_5372; dihydromonapterin reductase / dihydrofolate reductase: DW66_4850.

Further reactions:
- GTP => 2,5-Diamino-6-(5-phospho-D-ribosylamino)pyrimidin-4(3H)-one. GTP + 4 H2O <=> Formate + 2,5-Diamino-6-(5-phospho-D-ribosylamino)pyrimidin-4(3H)-one + 2 Orthophosphate (R00425, EC 3.5.4.25). Catalysed by GTP cyclohydrolase II: DW66_0533; 3,4-dihydroxy 2-butanone 4-phosphate synthase / GTP cyclohydrolase II: DW66_0527, DW66_2642, DW66_3700.
- 7,8-Dihydroneopterin 3'-triphosphate => 6-Pyruvoyltetrahydropterin. 7,8-Dihydroneopterin 3'-triphosphate <=> 6-Pyruvoyltetrahydropterin + Triphosphate (R04286, EC 4.2.3.12). Catalysed by 6-pyruvoyltetrahydropterin/6-carboxytetrahydropterin synthase: DW66_2177.
- 7,8-Dihydroneopterin => 7,8-Dihydroxanthopterin. 7,8-Dihydroneopterin + Oxygen <=> 7,8-Dihydroxanthopterin + Formate + Glycolaldehyde (R11037, EC 1.13.11.81). Catalysed by 7,8-dihydroneopterin aldolase/epimerase/oxygenase: DW66_0401.
- 7,8-Dihydroneopterin <=> 7,8-Dihydromonapterin (R11073, EC 5.1.99.8). Catalysed by 7,8-dihydroneopterin aldolase/epimerase/oxygenase: DW66_0401.
- 7,8-Dihydromonapterin => 5,6,7,8-Tetrahydromonapterin. 5,6,7,8-Tetrahydromonapterin + NADP+ <=> 7,8-Dihydromonapterin + NADPH + H+ (R11019, EC 1.5.1.50). Catalysed by dihydromonapterin reductase / dihydrofolate reductase: DW66_4850.
- Dihydrofolate <=> Folate. Dihydrofolate + NAD+ <=> Folate + NADH + H+ (R02235, EC 1.5.1.3). Catalysed by dihydrofolate reductase: DW66_5372.
- Folate => Tetrahydrofolate. Tetrahydrofolate + 2 NAD+ <=> Folate + 2 NADH + 2 H+ (R00937, EC 1.5.1.3). Catalysed by dihydrofolate reductase: DW66_5372.
- Tetrahydrofolate <=> THF-L-glutamate. ATP + Tetrahydrofolate + L-Glutamate <=> ADP + Orthophosphate + THF-L-glutamate (R00942, EC 6.3.2.17). Catalysed by dihydrofolate synthase / folylpolyglutamate synthase: DW66_1873.
- Folate => Tetrahydrofolate. Tetrahydrofolate + 2 NADP+ <=> Folate + 2 NADPH + 2 H+ (R00940, EC 1.5.1.3). Catalysed by dihydrofolate reductase: DW66_5372.
- Dihydrofolate <=> Folate. Dihydrofolate + NADP+ <=> Folate + NADPH + H+ (R02236, EC 1.5.1.3). Catalysed by dihydrofolate reductase: DW66_5372.
- Tetrahydrobiopterin => 4a-Hydroxytetrahydrobiopterin. L-Phenylalanine + Tetrahydrobiopterin + Oxygen <=> L-Tyrosine + 4a-Hydroxytetrahydrobiopterin (R07211, EC 1.14.16.1). Catalysed by phenylalanine-4-hydroxylase: DW66_4271.
- 4a-Hydroxytetrahydrobiopterin => Dihydrobiopterin. 4a-Hydroxytetrahydrobiopterin <=> Dihydrobiopterin + H2O (R04734, EC 4.2.1.96). Catalysed by 4a-hydroxytetrahydrobiopterin dehydratase: DW66_4272.
- 7,8-Dihydrobiopterin => Tetrahydrobiopterin. Tetrahydrobiopterin + NADP+ <=> 7,8-Dihydrobiopterin + NADPH + H+ (R11765, EC 1.5.1.3). Catalysed by dihydrofolate reductase: DW66_5372.
- Molybdoenzyme molybdenum cofactor => Guanylyl molybdenum cofactor. Molybdoenzyme molybdenum cofactor + GTP <=> Guanylyl molybdenum cofactor + Diphosphate (R11581, EC 2.7.7.77). Catalysed by molybdenum cofactor guanylyltransferase: DW66_3195.
- Molybdoenzyme molybdenum cofactor => Cytidylyl molybdenum cofactor. Molybdoenzyme molybdenum cofactor + CTP <=> Cytidylyl molybdenum cofactor + Diphosphate (R11582, EC 2.7.7.76). Catalysed by molybdenum cofactor cytidylyltransferase: DW66_4066.
- Chorismate => 4-Amino-4-deoxychorismate. Chorismate + L-Glutamine <=> 4-Amino-4-deoxychorismate + L-Glutamate (R01716, EC 2.6.1.85). Catalysed by para-aminobenzoate synthetase component I: DW66_2161.
- 4-Amino-4-deoxychorismate => 4-Aminobenzoate. 4-Amino-4-deoxychorismate <=> 4-Aminobenzoate + Pyruvate (R05553, EC 4.1.3.38). Catalysed by 4-amino-4-deoxychorismate lyase: DW66_1837.
- THF-polyglutamate <=> THF-polyglutamate. ATP + THF-polyglutamate(n) + L-Glutamate <=> ADP + Orthophosphate + THF-polyglutamate(n+1) (R04241, EC 6.3.2.17). Catalysed by dihydrofolate synthase / folylpolyglutamate synthase: DW66_1873.

Modules complete in this genome:
- Molybdenum cofactor biosynthesis, GTP => molybdenum cofactor (M00880)
- PreQ1 biosynthesis, GTP => 7-Aminomethyl-7-deazaguanine (M00988)
